1496.3126.PATRIC.KEGGprot.bhi (csbl/cdifficile_diet_interactions): genome-scale metabolic model of an organism or community that the file does not name
File 1496.3126.PATRIC.KEGGprot.bhi.sbml in the GitHub repository csbl/cdifficile_diet_interactions.

The model has 1103 reactions, 1206 metabolites and 1210 genes. Metabolites by compartment: cytosol 1160, extracellular 46.
The model file names no subsystems; reactions are grouped by the subsystem or pathway that their identifiers have in BiGG, VMH, KEGG or MetaCyc, so a group may be only a fragment of its pathway.

Subsystems (reactions, genes):
- Reactions with no subsystem: 104, 184
- Purine metabolism: 72, 84
- Pyrimidine metabolism: 59, 56
- Exchange and demand reactions: 47, 0
- Porphyrin and chlorophyll metabolism: 39, 46
- Transport: 39, 0
- Glycolysis / Gluconeogenesis: 28, 65
- Cysteine and methionine metabolism: 26, 41
- Arginine and proline metabolism: 23, 44
- Fatty acid biosynthesis: 22, 14
- Alanine, aspartate and glutamate metabolism: 20, 38
- Glycine, serine and threonine metabolism: 20, 32
- Fructose and mannose metabolism: 19, 73
- Phenylalanine, tyrosine and tryptophan biosynthesis: 18, 23
- Amino sugar and nucleotide sugar metabolism: 17, 24
- Starch and sucrose metabolism: 16, 35
- Pentose phosphate pathway: 16, 33
- Methane metabolism: 15, 31
- Ubiquinone and other terpenoid-quinone biosynthesis: 15, 27
- Histidine metabolism: 15, 21
- Phenylalanine metabolism: 15, 35
- Terpenoid backbone biosynthesis: 15, 14
- Nicotinate and nicotinamide metabolism: 15, 16
- One carbon pool by folate: 14, 9
- Glycerophospholipid metabolism: 14, 20
- Galactose metabolism: 13, 40
- Valine, leucine and isoleucine biosynthesis: 13, 7
- Pantothenate and CoA biosynthesis: 13, 13
- Lysine biosynthesis: 12, 37
- Folate biosynthesis: 12, 16
- Biosynthesis of unsaturated fatty acids: 11, 5
- Riboflavin metabolism: 10, 15
- Vitamin B6 metabolism: 10, 5
- Glyoxylate and dicarboxylate metabolism: 9, 18
- Thiamine metabolism: 9, 16
- Pyruvate metabolism: 9, 25
- Tryptophan metabolism: 9, 9
- Peptidoglycan biosynthesis: 8, 9
- Propanoate metabolism: 8, 13
- Fatty Acid Degradation: 8, 17
- Chloroalkane and chloroalkene degradation: 8, 10
- Pentose and glucuronate interconversions: 8, 17
- Drug metabolism - other enzymes: 8, 14
- Glutathione metabolism: 8, 9
- Selenocompound metabolism: 8, 27
- Chlorocyclohexane and chlorobenzene degradation: 7, 4
- Toluene degradation: 7, 4
- Glycerolipid metabolism: 7, 14
- Nitrogen metabolism: 7, 18
- Butanoate metabolism: 7, 16
- Valine, leucine and isoleucine degradation: 6, 3
- Streptomycin biosynthesis: 6, 17
- Glucosinolate biosynthesis: 6, 1
- Tyrosine metabolism: 5, 7
- Citrate cycle (TCA cycle): 5, 5
- Ascorbate and aldarate metabolism: 5, 14
- Cyanoamino acid metabolism: 5, 6
- D-Arginine and D-ornithine metabolism: 4, 4
- beta-Alanine metabolism: 4, 4
- Sulfur metabolism: 4, 5
- D-Glutamine and D-glutamate metabolism: 4, 5
- Benzoate degradation: 4, 8
- Phenylpropanoid biosynthesis: 4, 4
- Lipopolysaccharide biosynthesis: 4, 4
- Aminobenzoate degradation: 4, 7
- Lysine degradation: 4, 4
- Monoterpenoid biosynthesis: 4, 1
- Fluorobenzoate degradation: 3, 3
- Lipoic acid metabolism: 3, 4
- Taurine and hypotaurine metabolism: 3, 6
- fatty acid beta-oxidation II (peroxisome): 3, 6
- Biotin metabolism: 3, 4
- Styrene degradation: 3, 5
- D-Alanine metabolism: 3, 7
- Limonene and pinene degradation: 3, 4
- Drug metabolism - cytochrome P450: 3, 2
- Synthesis and degradation of ketone bodies: 3, 2
- Fatty acid elongation: 2, 5
- molybdenum cofactor biosynthesis: 2, 8
- dTDP-3-acetamido-alpha-D-fucose biosynthesis: 2, 2
- Naphthalene degradation: 2, 5
- Carbon fixation in photosynthetic organisms: 2, 8
- Sphingolipid metabolism: 2, 2
- Butirosin and neomycin biosynthesis: 2, 4
- Caprolactam degradation: 2, 4
- Inositol phosphate metabolism: 2, 3
- Phosphonate and phosphinate metabolism: 2, 2
- Arachidonic acid metabolism: 2, 1
- Carbon fixation pathways in prokaryotes: 2, 2
- pyruvate fermentation to acetate and lactate I: 1, 5
- trehalose degradation I (low osmolarity): 1, 6
- Biosynthesis of ansamycins: 1, 6
- citrate lyase activation: 1, 1
- Steroid hormone biosynthesis: 1, 1
- Xylene degradation: 1, 1
- cyanate degradation: 1, 2
- Ether lipid metabolism: 1, 1
- enterobacterial common antigen biosynthesis: 1, 1
- N-Glycan biosynthesis: 1, 2
- Biosynthesis of siderophore group nonribosomal peptides: 1, 1
- Biosynthesis of vancomycin group antibiotics: 1, 2
- vancomycin resistance I: 1, 1
- Tropane, piperidine and pyridine alkaloid biosynthesis: 1, 2
- superpathway of cytosolic glycolysis (plants), pyruvate dehydrogenase and TCA cycle: 1, 2
- glycerol degradation V: 1, 3
- Biosynthesis of 12-, 14- and 16-membered macrolides: 1, 1
- S-methyl-5'-thioadenosine degradation III: 1, 5
- Metabolism of xenobiotics by cytochrome P450: 1, 2
- Retinol metabolism: 1, 2
- superpathway of (Kdo)2-lipid A biosynthesis: 1, 3
- Geraniol degradation: 1, 1
- Carotenoid biosynthesis: 1, 1
- acetyl-CoA fermentation to butanoate II: 1, 1
- nylon-6 oligomer degradation: 1, 1
- Aminoacyl-tRNA biosynthesis: 1, 1
- C5-Branched dibasic acid metabolism: 1, 1
- Steroid degradation: 1, 1
- L-methionine biosynthesis IV (archaea): 1, 0
- nitrate reduction I (denitrification): 1, 0
- poly(ribitol phosphate) wall teichoic acid biosynthesis I (B. subtilis): 1, 0
- L-lysine biosynthesis I: 1, 0
- oleoresin monoterpene volatiles biosynthesis: 1, 0
- ATP biosynthesis: 1, 0
- iron reduction and absorption: 1, 0
- mevalonate pathway II (archaea): 1, 0
- assimilatory sulfate reduction II: 1, 0
- 4-aminophenol degradation: 1, 0
- 1,3-propanediol biosynthesis (engineered): 1, 0

Biomass reaction Biomass Reaction: 0.4 Protein biosynthesis + 0.15 RNA transcription + 0.05 DNA replication + 0.05 Lipid + 0.2 Cell Wall polymer + 0.2 Cofactor Pool + 20 H2O + 20 ATP => Biomass + 20 ADP + 20 Phosphate